One subsystem of Achromobacter xylosoxidans GCA_044069285.1 (cristalzucsd/Achromobacter_xylosoxidans), a genome-scale metabolic model of Achromobacter xylosoxidans: 19 reactions and 23 genes.
The model file names no subsystems; reactions are grouped by the subsystem or pathway that their identifiers have in BiGG, VMH, KEGG or MetaCyc, so a group may be only a fragment of its pathway.

1. Succinyl-diaminopimelate desuccinylase, EC 3.5.1.18
   N-Succinyl-LL-2,6-diaminoheptanedioate + H2O -> LL-2,6-Diaminoheptanedioate + Succinate  (cytoplasm)
   Genes: G_MFH7110660__46__1
   Rhea 22611, 22608; KEGG R02734; MetaNetX MNXR104300

2. Diaminopimelate epimerase, EC 5.1.1.7
   LL-2,6-Diaminoheptanedioate <-> Meso-2,6-Diaminoheptanedioate  (cytoplasm)
   Genes: G_MFH7107695__46__1
   Rhea 15396, 15395; KEGG R02735; MetaNetX MNXR97143

3. Diaminopimelate decarboxylase, EC 4.1.1.20
   H+ + Meso-2,6-Diaminoheptanedioate -> L-Lysine + CO2  (cytoplasm)
   Genes: G_MFH7110737__46__1 or G_MFH7107585__46__1
   Rhea 15101, 15104; KEGG R00451; MetaNetX MNXR97141

4. Lysine decarboxylase, EC 4.1.1.18
   H+ + L-Lysine -> 1,5-Diaminopentane + CO2  (cytoplasm)
   Genes: G_MFH7108151__46__1
   Rhea 22353, 22354; KEGG R00462; MetaNetX MNXR101256

5. Lysine 2,3-aminomutase, EC 5.4.3.2
   L-Lysine <-> (3S)-3,6-Diaminohexanoate  (cytoplasm)
   Genes: G_MFH7107469__46__1
   Rhea 19177, 19180; KEGG R00461; MetaNetX MNXR101254

6. L-allo-Threonine Aldolase
   L-Allo-threonine -> Glycine + Acetaldehyde  (cytoplasm)
   Genes: G_MFH7111523__46__1 or G_MFH7111760__46__1

7. Succinyldiaminopimelate transaminase, EC 2.6.1.17
   2-Oxoglutarate + N-Succinyl-LL-2,6-diaminoheptanedioate <-> L-Glutamate + N-Succinyl-2-L-amino-6-oxoheptanedioate  (cytoplasm)
   Genes: G_MFH7110658__46__1
   Rhea 11960, 11961; KEGG R04475; MetaNetX MNXR104301

8. Aspartate kinase, EC 2.7.2.4
   L-Aspartate + ATP <-> ADP + 4-Phospho-L-aspartate  (cytoplasm)
   Genes: G_MFH7108608__46__1
   Rhea 23779, 23777; KEGG R00480; MetaNetX MNXR96085

9. Aspartate-semialdehyde dehydrogenase, EC 1.2.1.11
   L-Aspartate 4-semialdehyde + Phosphate + NADP+ <-> H+ + NADPH + 4-Phospho-L-aspartate  (cytoplasm)
   Genes: G_MFH7106333__46__1
   Rhea 24285, 24284; KEGG R02291; MetaNetX MNXR96039

10. L-allo-threonine dehydrogenase, EC 1.1.1.381
   NADP+ + L-Allo-threonine <-> H+ + L-2-Amino-3-oxobutanoate + NADPH  (cytoplasm)
   Genes: G_MFH7111384__46__1
   Rhea 30057, 30058; KEGG R10851; MetaNetX MNXR96121

11. L-2-amino-3-oxobutanoate decarboxylation (spontaneous), EC 1.1.1.381
   H+ + L-2-Amino-3-oxobutanoate -> Aminoacetone + CO2  (cytoplasm)
   Genes: none (spontaneous)
   Rhea 25654, 25655; KEGG R03758; MetaNetX MNXR95851

12. Aminopropanol dehydrogenase reversible, EC 2.3.1.37, 1.1.1.75
   H+ + Aminoacetone + NADH <-> NAD+ + 1-Aminopropan-2-ol  (cytoplasm)
   Genes: G_MFH7108740__46__1
   Rhea 16520, 16519; KEGG R03759; MetaNetX MNXR95894

13. Homoserine kinase, EC 2.7.1.39
   L-Homoserine + ATP -> H+ + ADP + O-Phospho-L-homoserine  (cytoplasm)
   Genes: G_MFH7106309__46__1
   Rhea 13985, 13987; KEGG R01771; MetaNetX MNXR100737

14. Threonine synthase, EC 4.2.3.1
   H2O + O-Phospho-L-homoserine -> L-Threonine + Phosphate  (cytoplasm)
   Genes: G_MFH7110394__46__1
   Rhea 10842, 10841; KEGG R01466; MetaNetX MNXR104846

15. Threonine aldolase, EC 4.1.2.5, 4.1.2.48
   L-Threonine -> Glycine + Acetaldehyde  (cytoplasm)
   Genes: G_MFH7109834__46__1 or G_MFH7111386__46__1 or G_MFH7111760__46__1
   Rhea 19625, 19626; KEGG R00751; MetaNetX MNXR104833

16. Homoserine dehydrogenase (NADPH), EC 1.1.1.3
   L-Homoserine + NADP+ <-> H+ + L-Aspartate 4-semialdehyde + NADPH  (cytoplasm)
   Genes: G_MFH7110393__46__1 or G_MFH7107968__46__1
   Rhea 15761, 15764; KEGG R01775; MetaNetX MNXR100734

17. Dihydrodipicolinate synthase
   L-Aspartate 4-semialdehyde + Pyruvate -> H+ + 2 H2O + 2,3-Dihydrodipicolinate  (cytoplasm)
   Genes: G_MFH7108551__46__1
   Rhea 14846, 14848; MetaNetX MNXR125801

18. Dihydrodipicolinate reductase (NADPH), EC 1.3.1.26
   H+ + NADPH + 2,3-Dihydrodipicolinate -> NADP+ + 2,3,4,5-Tetrahydrodipicolinate  (cytoplasm)
   Genes: G_MFH7109230__46__1
   MetaNetX MNXR134418

19. Tetrahydrodipicolinate succinylase, EC 2.3.1.117
   H2O + 2,3,4,5-Tetrahydrodipicolinate + Succinyl-CoA -> N-Succinyl-2-L-amino-6-oxoheptanedioate + CoA  (cytoplasm)
   Genes: G_MFH7111382__46__1 or G_MFH7110659__46__1
   Rhea 17325, 17327; KEGG R04365; MetaNetX MNXR104806

Subsystem: Threonine and Lysine Metabolism